AGORA2 Bacillus cereus HuB5 5: Vitamin B2 metabolism
Organism: Bacillus cereus HuB5 5
13 reactions and 16 genes.

1. 3,4-Dihydroxy-2-butanone-4-phosphate synthase, EC 4.1.99.12
   D-ribulose 5-phosphate(2-) => 3,4-dihydroxy-2-butanone 4-phosphate + Formate + H+  (cytosol)
   Genes: 1053212.3.3927_6.peg

2. riboflavin synthase, EC 2.5.1.9
   4-(1-D-Ribitylamino)-5-aminouracil + 3,4-dihydroxy-2-butanone 4-phosphate => 6,7-Dimethyl-8-(1-D-ribityl)lumazine + 2 H2O + phosphate  (cytosol)
   Genes: 1053212.3.3928_8.peg

3. riboflavin synthase, EC 2.5.1.9
   2 6,7-Dimethyl-8-(1-D-ribityl)lumazine => 4-(1-D-Ribitylamino)-5-aminouracil + Riboflavin  (cytosol)
   Genes: 1053212.3.3926_10.peg

4. Riboflavin Kinase, EC 2.7.1.26
   ATP + Riboflavin => ADP + FMN + H+  (cytosol)
   Genes: 1053212.3.3604_17_19.peg

5. FMN Adenylyltransferase, EC 2.7.7.2
   ATP + FMN + H+ => FAD + Diphosphate  (cytosol)
   Genes: 1053212.3.3604_17_19.peg

6. diaminohydroxyphosphoribosylaminopryrimidine deaminase (25drapp), EC 3.5.4.26
   2,5-Diamino-6-(ribosylamino)-4-(3H)-pyrimidinone 5-phosphate + H2O + H+ => 5-Amino-6-(5-phosphoribosylamino)uracil + Ammonium  (cytosol)
   Genes: 1053212.3.3925_2_5.peg

7. 5-amino-6-(5-phosphoribosylamino)uracil reductase, EC 1.1.1.193
   5-Amino-6-(5-phosphoribosylamino)uracil + H+ + NADPH => 5-Amino-6-(5-phosphoribitylamino)uracil + NADP+  (cytosol)
   Genes: 1053212.3.3925_2_5.peg

8. pyrimidine phosphatase, EC 3.1.3.-
   5-Amino-6-(5-phosphoribitylamino)uracil + H2O => 4-(1-D-Ribitylamino)-5-aminouracil + phosphate  (cytosol)

9. Ferroxidase, EC 1.16.3.1
   4 Fe2+ + 4 H+ + O2 => 4 Fe3+ + 2 H2O  (cytosol)
   Genes: IGO_RS23915 or IGO_RS09000

10. GTP cyclohydrolase II, EC 3.5.4.25
   GTP + 3 H2O => 2,5-Diamino-6-hydroxy-4-(5-phosphoribosylamino)-pyrimidine + Formate + 2 H+ + Diphosphate  (cytosol)
   Genes: 1053212.3.3927_6.peg

11. diaminohydroxyphosphoribosylaminopyrimidine deaminase, EC 3.5.4.26
   2,5-Diamino-6-hydroxy-4-(5-phosphoribosylamino)-pyrimidine + H2O + H+ => 5-Amino-6-(5-phosphoribosylamino)uracil + Ammonium  (cytosol)
   Genes: IGO_RS19320 and IGO_RS19320

12. GTP diphosphokinase, EC 2.7.6.5
   ATP + GTP => AMP + Guanosine 3-diphosphate 5-triphosphate + H+  (cytosol)
   Genes: IGO_RS20785 or (WP_001262805.1 or WP_001081482.1 or WP_000456209.1 or IGO_RS20475 or IGO_RS05180)

13. 5-Nucleotidase (dTMP), EC 3.1.3.35, 3.1.3.5, 3.1.3.89
   H2O + NMN => phosphate + N-Ribosylnicotinamide  (cytosol)
   Genes: IGO_RS19275 or IGO_RS14370